GCF_020709245.1 (pascalaldo/bigg_models_data): Membrane Lipid Metabolism
Organism: an organism or community that the file does not name
5 reactions and 11 genes.
The model file names no subsystems; reactions are grouped by the subsystem or pathway that their identifiers have in BiGG, VMH, KEGG or MetaCyc, so a group may be only a fragment of its pathway.

1. Acetyl-CoA C-acetyltransferase, EC 2.3.1.9
   2 Acetyl-CoA <=> Acetoacetyl-CoA + CoA  (cytosol)
   Genes: CLOINNGCF_020709245_21455 or CLOINNGCF_020709245_21460
   Rhea 21036, 21037; KEGG R00238; MetaNetX MNXR95194

2. Acetyl-CoA carboxylase, EC 6.4.1.2
   Acetyl-CoA + ATP + Bicarbonate => ADP + H+ + Malonyl CoA + Phosphate  (cytosol)
   Genes: CLOINNGCF_020709245_13770 or CLOINNGCF_020709245_13775 or (CLOINNGCF_020709245_13760 and CLOINNGCF_020709245_13765) or (CLOINNGCF_020709245_13760 and CLOINNGCF_020709245_13770) or (CLOINNGCF_020709245_13760 and CLOINNGCF_020709245_13775) or (CLOINNGCF_020709245_13765 and CLOINNGCF_020709245_13770 and CLOINNGCF_020709245_13775) or (CLOINNGCF_020709245_13760 and CLOINNGCF_020709245_13765 and CLOINNGCF_020709245_13770 and CLOINNGCF_020709245_13775) or (CLOINNGCF_020709245_13760 and CLOINNGCF_020709245_13765 and CLOINNGCF_020709245_13770 and CLOINNGCF_020709245_14055) or (CLOINNGCF_020709245_13765 and CLOINNGCF_020709245_13770 and CLOINNGCF_020709245_13775 and CLOINNGCF_020709245_14055)
   Rhea 11308, 11309; KEGG R00742; MetaNetX MNXR95219

3. 3-hydroxyacyl-CoA dehydrogenase (acetoacetyl-CoA), EC 1.1.1.35
   (S)-3-Hydroxybutanoyl-CoA + NAD+ => Acetoacetyl-CoA + H+ + NADH  (cytosol)
   Genes: CLOINNGCF_020709245_21480
   Rhea 30799, 30800; KEGG R01975; MetaNetX MNXR100541

4. Acyl-CoA dehydrogenase (butanoyl-CoA), EC 1.3.3.6, 1.3.8.1, 1.3.8.7, 1.3.99.-, 1.3.99.3
   Butanoyl-CoA + FAD => Crotonoyl-CoA + FADH2  (cytosol)
   Rhea 24004, 24005; KEGG R01175; MetaNetX MNXR95302

5. Acyl-CoA dehydrogenase (butanoyl-CoA)
   Crotonoyl-CoA + FADH2 => Butanoyl-CoA + FAD  (cytosol)
   Genes: CLOINNGCF_020709245_21465 or CLOINNGCF_020709245_21470 or CLOINNGCF_020709245_21475